Entner-Doudoroff shunt in an organism or community that the file does not name
Subsystem of C_acetobutylicum (DriesClose/Validation-PaRMMoSaHN), a genome-scale metabolic model of an organism or community that the file does not name. It holds 5 reactions and 3 genes.

reaction | equation | compartment | EC | gene rule | PMID
6-Phospho-D-gluconate hydro-lyase(2-dehydro-3-deoxy-6-phospho-D-gluconate-forming) | 6-Phospho-D-gluconate → H2O + 2-Keto-3-deoxy-6-phosphogluconate | cytosol | 4.2.1.12 | BCPNCO_16170 | -
2-dehydro-3-deoxy-D-gluconate-6-phosphate D-glyceraldehyde-3-phosphate-lyase | 2-Keto-3-deoxy-6-phosphogluconate ⇌ Pyruvate + Glyceraldehyde3-phosphate | cytosol | 4.1.2.55, 4.1.2.14 | BCPNCO_15195 | -
2-dehydro-3-deoxy-D-galactonate-6-phosphate D-glyceraldehyde-3-phosphate-lyase (pyruvate-forming) | 2-Dehydro-3-deoxy-D-galactonate 6-phosphate ⇌ Pyruvate + Glyceraldehyde3-phosphate | cytosol | 4.1.2.55, 4.1.2.14 | BCPNCO_15195 | -
D-4-Hydroxy-2-oxoglutarate glyoxylate-lyase | (2R)-2-hydroxy-4-oxopentanedioate ⇌ Pyruvate + Glyoxalate | cytosol | 4.1.2.55, 4.1.2.14 | BCPNCO_13535 | -
6-Phospho-D-gluconate hydro-lyase(2-dehydro-3-deoxy-6-phospho-D-gluconate-forming) | 6-Phospho-D-gluconate → H2O + 2-Dehydro-3-deoxy-D-galactonate 6-phosphate | cytosol | 4.2.1.12 | BCPNCO_16170 | -